One subsystem of Gut microbiome atlas model msp_0687, a genome-scale metabolic model of Prevotella sp. UBA630 (metagenomic species pangenome msp_0687): 4 reactions.
The model file names no subsystems; reactions are grouped by the subsystem or pathway that their identifiers have in BiGG, VMH, KEGG or MetaCyc, so a group may be only a fragment of its pathway.

1. L-Aspartate 1-carboxy-lyase, EC 4.1.1.11, 4.1.1.15
   L-Aspartate + H+ -> CO2 + beta-Alanine  (cytosol)

2. (R)-Pantoate:beta-alanine ligase (AMP-forming), EC 6.3.2.1
   ATP + beta-Alanine + Pantoate -> PPi + AMP + PAN  (cytosol)

3. beta-Aminopropion aldehyde:NAD+ oxidoreductase, EC 1.2.1.3
   H2O + NAD + 3-Aminopropanal -> NADH + 2 H+ + beta-Alanine  (cytosol)

4. Propanoyl-CoA:(acceptor) 2,3-oxidoreductase, EC 1.3.99.3
   Acrylyl-CoA + FADH2 -> FAD + Propionyl-CoA  (cytosol)

Subsystem: beta-Alanine metabolism